Arginine and proline metabolism in Salmonella enterica subsp enterica serovar Typhi str CR0044
Subsystem of AGORA2 Salmonella enterica subsp enterica serovar Typhi str CR0044, a genome-scale metabolic model of Salmonella enterica subsp enterica serovar Typhi str CR0044, version 2.01. It holds 44 reactions and 71 genes.

1. 1-Pyrroline-4-hydroxy-2-carboxylate aminohydrolase (decyclizing) (1P4H2CBXLAH), EC 3.5.4.22
   1-Pyrroline-4-hydroxy-2-carboxylate + H2O + H+ ⇌ 2,5-Dioxopentanoate + Ammonium  (cytosol)
   Genes: Y3Y_RS0106955

2. 5-deoxyadenosine nuclosidase (5DOAN)
   5-Deoxyadenosine + H2O → 5-deoxyribose + Adenine  (cytosol)

3. acetylornithine transaminase (ACOTA), EC 2.6.1.11
   N(2)-acetyl-L-ornithine + 2-Oxoglutarate ⇌ 2-acetamido-5-oxopentanoate + L-glutamate  (cytosol)
   Genes: 1176488.3.3775_7.peg

4. glutamate 5-kinase (GLU5K), EC 2.7.2.11
   ATP + L-glutamate → ADP + L-Glutamate 5-phosphate  (cytosol)
   Genes: 1176488.3.3013.peg

5. Glutamate-5-semialdehyde dehydrogenase, reversible (G5SDr), EC 1.2.1.41
   L-Glutamate 5-phosphate + H+ + NADPH ⇌ L-Glutamate 5-semialdehyde + NADP+ + phosphate  (cytosol)
   Genes: Y3Y_RS0114725

6. ornithine transacetylase (ORNTAC), EC 2.3.1.35
   N(2)-acetyl-L-ornithine + L-glutamate ⇌ N-acetyl-L-glutamate(2-) + Ornithine  (cytosol)
   Genes: 1176488.3.3776.peg

7. acetylglutamate kinase (ACGK), EC 2.7.2.8
   N-acetyl-L-glutamate(2-) + ATP → N-acetyl-L-gamma-glutamyl phosphate(3-) + ADP  (cytosol)
   Genes: (Y3Y_RS0118545 or WP_001068659.1) or (Y3Y_RS0118545 or WP_001068659.1)

8. L-Arginine:glycine amidinotransferase (ARGAMDTR)
   4-Aminobutanoate + L-arginine ⇌ 4-Guanidinobutanoate + Ornithine  (cytosol)
   Genes: WP_001072436.1 or WP_000130175.1 or Y3Y_RS0122995 or Y3Y_RS0100020 or Y3Y_RS0115920

9. 4-Guanidinobutanoate amidinohydrolase (4GBTAH)
   4-Guanidinobutanoate + H2O ⇌ 4-Aminobutanoate + Urea  (cytosol)
   Genes: WP_001180693.1 or Y3Y_RS0102710

10. Adenosylmethionine Decarboxylase (ADMDC), EC 4.1.1.50
   S-Adenosyl-L-methionine + H+ → S-Adenosylmethioninamine + CO2  (cytosol)
   Genes: Y3Y_RS0106740

11. allophanate hydrolase (ALPHNH), EC 3.5.1.54
   Allophanate + H2O + 3 H+ → 2 CO2 + 2 Ammonium  (cytosol)
   Genes: Y3Y_RS0109415 and Y3Y_RS0109420

12. amidase (AMID), EC 3.5.1.4
   4-Guanidinobutanamide + H2O → 4-Guanidinobutanoate + Ammonium  (cytosol)
   Genes: Y3Y_RS0114655

13. amidase (AMID2), EC 3.5.1.4
   H2O + 2-Phenylacetamide → Ammonium + phenylacetate  (cytosol)
   Genes: Y3Y_RS0114655

14. amidase (AMID4), EC 3.5.1.4
   Acetamide + H2O → Acetate + Ammonium  (cytosol)
   Genes: Y3Y_RS0114655

15. amidase (AMID5), EC 3.5.1.4
   Acrylamide + H2O → acrylate + Ammonium  (cytosol)
   Genes: Y3Y_RS0114655

16. Arginine deiminase (ARGDA), EC 3.5.3.6
   L-arginine + H2O → L-citrulline + Ammonium  (cytosol)
   Genes: (Y3Y_RS0123755 or WP_000410840.1) or (WP_000410840.1 or Y3Y_RS0123755)

17. arginine decarboxylase (ARGDC), EC 4.1.1.19
   L-arginine + H+ → agmatinium(2+) + CO2  (cytosol)
   Genes: Y3Y_RS0116840 or Y3Y_RS0111520 or (WP_001278580.1 or WP_000978690.1)

18. agmatinase (AGMT), EC 3.5.3.11
   agmatinium(2+) + H2O → Putrescine + Urea  (cytosol)
   Genes: Y3Y_RS0111525 or WP_000105550.1

19. Spermidine:putrescine 4-aminobutyltransferase (PSCNABT)
   Putrescine + Spermidine ⇌ trimethylenediaminium + Homospermidine  (cytosol)
   Genes: Y3Y_RS0105440 or WP_000197208.1 or Y3Y_RS0108250

20. Putrescine:putrescine 4-aminobutyltransferase (ammonia-forming) (PTRCABT)
   2 Putrescine ⇌ Homospermidine + Ammonium  (cytosol)
   Genes: WP_000197208.1 or Y3Y_RS0105440 or Y3Y_RS0108250

21. Putrescine Transaminase (PTRCTA), EC 2.6.1.29
   2-Oxoglutarate + Putrescine → 4-Aminobutanal + L-glutamate  (cytosol)
   Genes: Y3Y_RS0108615 or WP_000581216.1

22. Arginine racemase (ARGR)
   L-arginine ⇌ D-arginine  (cytosol)
   Genes: Y3Y_RS0122160 or Y3Y_RS0103385

23. Arginine succinyltransferase (AST), EC 2.3.1.109
   L-arginine + Succinyl-CoA → CoA + H+ + N2-Succinyl-L-arginine  (cytosol)
   Genes: Y3Y_RS0115595 or WP_001263882.1

24. Succinylarginine dihydrolase (SADH), EC 2.6.1.69
   2 H2O + 2 H+ + N2-Succinyl-L-arginine → CO2 + 2 Ammonium + N2-Succinyl-L-ornithine  (cytosol)
   Genes: (WP_000123947.1 or Y3Y_RS0117150) or (WP_000410840.1 or Y3Y_RS0123755)

25. Succinylornithine transaminase (SOTA), EC 2.6.1.81
   2-Oxoglutarate + N2-Succinyl-L-ornithine → L-glutamate + N2-Succinyl-L-glutamate 5-semialdehyde  (cytosol)
   Genes: Y3Y_RS0115600

26. Succinylglutamic semialdehyde dehydrogenase (SGSAD), EC 1.2.1.71
   H2O + NAD+ + N2-Succinyl-L-glutamate 5-semialdehyde → 2 H+ + NADH + N2-Succinyl-L-glutamate  (cytosol)
   Genes: Y3Y_RS0117155

27. Succinylglutamate desuccinylase (SGDS), EC 3.5.1.96
   H2O + N2-Succinyl-L-glutamate → L-glutamate + Succinate  (cytosol)
   Genes: (WP_000368452.1 or Y3Y_RS0117145) or (WP_000368452.1 or Y3Y_RS0117145)

28. Carbamate kinase (CBMKr), EC 2.7.2.2
   ATP + CO2 + Ammonium ⇌ ADP + Carbamoyl phosphate + 2 H+  (cytosol)
   Genes: Y3Y_RS0107660 or WP_000428744.1 or Y3Y_RS0123760 or WP_000855341.1

29. N-acetylornithine carbamoyltransferase (ACOCT), EC 2.1.3.9
   N(2)-acetyl-L-ornithine + Carbamoyl phosphate → N-Acetyl-L-citrulline + phosphate  (cytosol)
   Genes: WP_000593037.1 or Y3Y_RS0111535 or WP_000098658.1 or WP_000087344.1 or Y3Y_RS0115925

30. Creatinine iminohydrolase (CRTNIH)
   creatinine + H2O + H+ ⇌ N-Methylhydantoin + Ammonium  (cytosol)
   Genes: Y3Y_RS0114370 or WP_001176284.1

31. L-Erythro-4-Hydroxyglutamate:2-Oxoglutarate Aminotransferase (EHGLAT), EC 2.6.1.1
   2-Oxoglutarate + erythro-4-hydroxy-L-glutamate(1-) → 4-hydroxy-2-oxoglutarate(2-) + L-glutamate  (cytosol)
   Genes: WP_000462648.1 or Y3Y_RS0105405 or Y3Y_RS0103985

32. 2-dehydro-3-deoxy-phosphogluconate aldolase (DDPGA), EC 4.1.2.14
   4-hydroxy-2-oxoglutarate(2-) ⇌ glyoxylate + Pyruvate  (cytosol)
   Genes: (Y3Y_RS0101090 and (Y3Y_RS0123860 or Y3Y_RS0100200 or Y3Y_RS0101090)) or (Y3Y_RS0101090 or Y3Y_RS0123860 or Y3Y_RS0100200)

33. gamma-glutamyl-gamma aminobutyric acid dehydrogenase (GGGABADr), EC 1.2.1.-
   gamma-glutamyl-gamma-butyraldehyde + H2O + NADP+ ⇌ gamma-glutamyl-gamma aminobutyric acid + 2 H+ + NADPH  (cytosol)
   Genes: Y3Y_RS0118265 or WP_001289141.1 or WP_000799940.1

34. Gamma-glutamyl-gamma aminobutyric acid dehydrogenase, NAD (GGGABARr), EC 1.2.1.-
   gamma-glutamyl-gamma-butyraldehyde + H2O + NAD+ ⇌ gamma-glutamyl-gamma aminobutyric acid + 2 H+ + NADH  (cytosol)
   Genes: WP_001289141.1 or WP_000799940.1 or Y3Y_RS0118265

35. S-Adenosyl-L-methionine:[myelin-basic-protein]-arginine N-omega methyltransferase (MBPAOMT)
   S-Adenosyl-L-methionine + [Myeline basic protein] L-arginine ⇌ S-Adenosyl-L-homocysteine + H+ + [Myeline basic protein] N(omega)-methyl-L-arginine  (cytosol)
   Genes: WP_000320268.1

36. methylthioadenosine nucleosidase (MTAN), EC 3.2.2.16
   5-Methylthioadenosine + H2O → 5-Methylthio-D-ribose + Adenine  (cytosol)
   Genes: Y3Y_RS0111665 and Y3Y_RS0111665

37. L-ProlineNADP+ 5-oxidoreductase (P5CRyr), EC 1.5.1.2
   NADP+ + L-proline ⇌ 1-Pyrroline-5-carboxylate + 2 H+ + NADPH  (cytosol)
   Genes: Y3Y_RS0114975 or WP_000412190.1

38. L-ProlineNAD+ 5-Oxidoreductase (PRO1x), EC 1.5.1.2, 1.5.99.8
   NAD+ + L-proline → 1-Pyrroline-5-carboxylate + 2 H+ + NADH  (cytosol)
   Genes: WP_000412190.1 or Y3Y_RS0114975

39. Proline Dehydrogenase (PROD2), EC 1.5.-.-, 1.5.99.8
   FAD + L-proline → 1-Pyrroline-5-carboxylate + FADH2 + H+  (cytosol)
   Genes: Y3Y_RS0103010 or Y3Y_RS0101735

40. Proline dehydrogenase (trans-4-Hydroxy-L-proline) (PROD3), EC 1.5.99.8
   trans-4-hydroxy-L-proline + FAD ⇌ L-1-Pyrroline-3-hydroxy-5-carboxylate + FADH2 + H+  (cytosol)
   Genes: Y3Y_RS0103010 or Y3Y_RS0101735

41. Glutathionylspermidine amidase (GSPMDA), EC 3.5.1.78
   Glutathionylspermidine + H2O → Reduced glutathione + Spermidine  (cytosol)
   Genes: Y3Y_RS0111905

42. Glutathionylspermidine synthetase (GSPMDS), EC 6.3.1.8
   ATP + Reduced glutathione + Spermidine → ADP + Glutathionylspermidine + H+ + phosphate  (cytosol)
   Genes: WP_000442833.1 or Y3Y_RS0111905

43. Spermidine acetyltransferase (SPMDAT1), EC 2.3.1.57
   Acetyl-CoA + Spermidine → N(1)-acetylspermidinium(2+) + CoA + H+  (cytosol)
   Genes: Y3Y_RS0107290 or WP_000199998.1

44. Spermidine acetyltransferase (N8) (SPMDAT2), EC 2.3.1.57, 2.6.1.29
   Acetyl-CoA + Spermidine → CoA + H+ + N(8)-acetylspermidinium(2+)  (cytosol)
   Genes: WP_000199998.1 or Y3Y_RS0107290